Methane metabolism in an organism or community that the file does not name
Subsystem of 2014_06_23_model (marichards/methanococcus), a genome-scale metabolic model of an organism or community that the file does not name. It holds 14 reactions and 33 genes.
The model file names no subsystems; reactions are grouped by the subsystem or pathway that their identifiers have in BiGG, VMH, KEGG or MetaCyc, so a group may be only a fragment of its pathway.

reaction | equation | compartment | EC | gene rule | PMID
(2R)-O-phospho-3-sulfolactate sulfo-lyase | Sulfite + Phosphoenolpyruvate → 2R-Phosphosulfolactate | cytosol | 4.4.1.19 | mmp0273 | -
(R)-2-phospho-3-sulfolactate phosphohydrolase | H2O + 2R-Phosphosulfolactate → H + Phosphate + (2R)-3-sulfolactate | cytosol | 3.1.3.71 | mmp0161 | -
D-Fructose-1,6-bisphosphate D-glyceraldehyde-3-phosphate-lyase | D-fructose-1_6-bisphosphate ⇌ Glycerone-phosphate + Glyceraldehyde3-phosphate | cytosol | 4.1.2.13 | mmp0293 | -
D-Fructose-1,6-bisphosphate 1-phosphohydrolase | H2O + D-fructose-1_6-bisphosphate ⇌ H + Phosphate + D-fructose-6-phosphate | cytosol | 3.1.3.11 | mmp0317 | -
rxn03899 | H2O + NAD + CH33NO → NADH + O2 + CH33N | cytosol | 1.14.13.148, 1.14.13.8 | - | -
sulfopyruvate carboxy-lyase | H + 3-sulfopyruvate → CO2 + sulfoacetaldehyde | cytosol | 4.1.1.79 | mmp0411 or mmp1689 | -
5-Methyl-5,6,7,8-tetrahydromethanopterin:2-mercaptoethanesulfonate | 5-Methyl-H4MPT [cytosol] + CoM [cytosol] + 2 Na [cytosol] ⇌ Methyl_CoM [cytosol] + H4MPT [cytosol] + 2 Na [extracellular space] | several | 2.1.1.86 | mmp1565 or (mmp1564 or mmp1565) or mmp1567 or mmp1563 or mmp1562 or mmp1566 or mmp1560 or mmp1561 | -
Formylmethanofuran:5,6,7,8-tetrahydromethanopterin | Methanofuran + 5-Formyl-H4MPT ⇌ H + H4MPT + Formylmethanofuran | cytosol | 2.3.1.101 | mmp1609 | -
2-(Methylthio)ethanesulfonate:N-(7-thioheptanoyl)-3-O- | Methyl_CoM + HTP ⇌ CoM-S-S-CoB + EX_Methane | cytosol | 2.8.4.1 | mmp1555 or mmp1559 or mmp1558 | -
Coenzyme B:coenzyme M:methanophenazine oxidoreductase | CoM-S-S-CoB + Dihydromethanophenazine → CoM + Methanophenazine + HTP | cytosol | 1.8.98.1 | (mmp01054 or mmp01154) or (mmp01155 or mmp01053) or (mmp01697 or mmp0825) | -
Hydrogen:(acceptor) oxidoreductase | H2 + Coenzyme_F420 ⇌ Reduced_coenzyme_F420 | cytosol | 1.12.98.1 | mmp820 or mmp1385 or mmp817 or mmp818 or mmp1384 or mmp1382 | -
5,10-Methylenetetrahydromethanopterin:coenzyme-F420 oxidoreductase | Reduced_coenzyme_F420 + 5_10-Methylenetetrahydromethanopterin ⇌ 5-Methyl-H4MPT + Coenzyme_F420 | cytosol | 1.5.98.2, 1.5.99.11 | mmp0058 | -
5,10-Methylenetetrahydromethanopterin:coenzyme-F420 oxidoreductase | H + Coenzyme_F420 + 5_10-Methylenetetrahydromethanopterin ⇌ H2 + Reduced_coenzyme_F420 + 5_10-Methenyltetrahydromethanopterin | cytosol | 1.12.98.2, 1.5.98.1, 1.5.99.9 | mmp0127 | -
5,10-Methenyltetrahydromethanopterin 10-hydrolase (decyclizing) | H2O + 5_10-Methenyltetrahydromethanopterin ⇌ H + 5-Formyl-H4MPT | cytosol | 3.5.4.27 | mmp1191 | -

Genes: mmp0273, mmp0293, mmp1565, mmp1564, mmp1567, mmp1563, mmp1562, mmp1566, mmp1560, mmp1561, mmp01054, mmp01154, mmp01155, mmp01053, mmp01697, mmp0825, mmp820, mmp1385, mmp817, mmp818, mmp1384, mmp1382, mmp0058, mmp1555, mmp1559, mmp1558, mmp0317, mmp1191, mmp0127, mmp1609, mmp0411, mmp1689, mmp0161